One subsystem of Lactobacillus salivarius strain CCuG38008 (Tjmoutinho/Lactobacillus), a genome-scale metabolic model of Ligilactobacillus salivarius: 4 reactions and 4 genes.
The model file names no subsystems; reactions are grouped by the subsystem or pathway that their identifiers have in BiGG, VMH, KEGG or MetaCyc, so a group may be only a fragment of its pathway.

1. 2-phenylacetamide amidohydrolase, EC 3.5.1.4
   H2O + H+ + 2-Phenylacetamide ⇌ NH3 + PACT  (cytosol)
   Genes: 1624__SBML_DOTASBML_DOT__peg_._1753

2. acetaldehyde:NAD+ oxidoreductase (CoA-acetylating), EC 1.2.1.10
   NAD + CoA + Acetaldehyde ⇌ NADH + Acetyl-CoA + H+  (cytosol)
   Genes: 1624__SBML_DOTASBML_DOT__peg_._1725

3. (S)-3-hydroxyacyl-CoA:NAD+ oxidoreductase, EC 1.1.1.157, 1.1.1.35
   NAD + 4 H+ + (3S)-3-Hydroxyadipyl-CoA ⇌ NADH + 3-Oxoadipyl-CoA  (cytosol)
   Genes: 1624__SBML_DOTASBML_DOT__peg_._1884 or 1624__SBML_DOTASBML_DOT__peg_._1884

4. L-Phenylalanine:2-oxoglutarate aminotransferase, EC 2.6.1.1, 2.6.1.5, 2.6.1.57
   2-Oxoglutarate + L-Phenylalanine ⇌ L-Glutamate + Phenylpyruvate  (cytosol)
   Genes: 1624__SBML_DOTASBML_DOT__peg_._585

Genes: 1624__SBML_DOTASBML_DOT__peg_._1753, 1624__SBML_DOTASBML_DOT__peg_._1725, 1624__SBML_DOTASBML_DOT__peg_._1884, 1624__SBML_DOTASBML_DOT__peg_._585

Subsystem: Phenylalanine metabolism